Pathway: Basal transcription factors - Thermococcus sp. AM4
KEGG pathway tha03022
Organism: Thermococcus sp. AM4 (Prokaryotes > Archaea > Methanobacteriota > Thermococcus)
Genes are placed on KEGG's reference pathway by orthology. The organism may not use every step.
Class: Genetic Information Processing > Transcription

[Genes]
  TAM4_2370: Transcription initiation factor B [K03124]
  TAM4_724: Transcription initiation factor iiB [K03124]
  TAM4_1052: TATA-box binding protein [K03120]
  TAM4_545: TATA-box binding protein [K03120]
  TAM4_1202: Archaeal transcription factor IIE [K03136]
  TAM4_942: DNA repair helicase Rad3 [K10844; EC 5.6.2.3]
